One subsystem of bin_001 (David-Lee86/min-com-choc), a genome-scale metabolic model of an organism or community that the file does not name: 3 reactions and 1 gene.

- (7,8-dihydropterin-6-yl)methyl diphosphate + 4-aminobenzoate -> 7,8-dihydropteroate + diphosphate in the cytosol. 2-Amino-4-hydroxy-6-hydroxymethyl-7,8-dihydropteridine-, encoded by bin_001_contig5_120086_120952_+.
- 7,8-dihydropteroate + FADH2 -> tetrahydropteroate + FAD + H+ in the cytosol. RXN2DNV-42, no gene assigned.
- L-glutamate + tetrahydropteroate + ATP -> 5,6,7,8-tetrahydrofolate + phosphate + ADP + H+ in the cytosol. RXN2DNV-43, no gene assigned.

Subsystem: tetrahydrofolate biosynthesis II